Phosphatidylcholine Biosynthesis PC(18:1(11Z)/18:2(9Z,12Z)) (SMP0014398, PW015269)

Organism: Homo sapiens
Category: Metabolite Pathway / Metabolic

Summary
Phosphatidylcholines (PC) are a class of phospholipids that incorporate a phosphocholine headgroup into a diacylglycerol backbone. They are the most abundant phospholipid in eukaryotic cell membranes and has both structural and signalling roles. In eukaryotes, there exist two phosphatidylcholine biosynthesis pathways: the Kennedy pathway and the methylation pathway. The Kennedy pathway begins with the direct phosphorylation of free choline into phosphocholine followed by conversion into CDP-choline and subsequently phosphatidylcholine. It is the major synthesis route in animals. The methylation pathway involves the 3 successive methylations of phosphatidylethanolamine to form phosphatidylcholine. The first reaction of the Kennedy pathway involves the cytosol-localized enzyme choline/ethanolamine kinase catalyzing the conversion of choline into phosphocholine. Second, choline-phosphate cytidylyltransferase, localized to the endoplasmic reticulum membrane, catalyzes the conversion of phosphocholine to CDP-choline. Last, choline/ethanolaminephosphotransferase catalyzes phosphatidylcholine biosynthesis from CDP-choline. It requires either magnesium or manganese ions as cofactors. A parallel Kennedy pathway forms phosphatidylethanolamine from ethanolamine - the only difference being a different enzyme, ethanolamine-phosphate cytidylyltransferase, catalyzing the second step. Phosphatidylethanolamine is also synthesized from phosphatidylserine in the mitochondrial membrane by phosphatidylserine decarboxylase. Phosphatidylethanolamine funnels into the methylation pathway in which phosphatidylethanolamine N-methyltransferase (PEMT) then catalyzes three sequential N-methylation steps to convert phosphatidylethanolamine to phosphatidylcholine. PEMT uses S-adenosyl-L-methionine as a methyl donor.

Steps
1. Ethanolamine + Adenosine triphosphate => Adenosine diphosphate + Hydrogen Ion + O-Phosphoethanolamine; catalysed by Choline kinase alpha (CHKA); EC 2.7.1.82
2. Cytidine triphosphate + O-Phosphoethanolamine => CDP-Ethanolamine + Pyrophosphate; catalysed by Ethanolamine-phosphate cytidylyltransferase (PCYT2); EC 2.7.7.14
3. CDP-Ethanolamine + DG(18:1(11Z)/18:2(9Z,12Z)/0:0) => Cytidine monophosphate + PE(18:1(11Z)/18:2(9Z,12Z)); catalysed by Choline/ethanolaminephosphotransferase 1 (CEPT1)
4. PE(18:1(11Z)/18:2(9Z,12Z)) + S-Adenosylmethionine => S-Adenosylhomocysteine + PE-NMe(18:1(11Z)/18:2(9Z,12Z)); catalysed by Phosphatidylethanolamine N-methyltransferase (PEMT)
5. PE-NMe(18:1(11Z)/18:2(9Z,12Z)) + S-Adenosylmethionine => S-Adenosylhomocysteine + PE-NMe2(18:1(11Z)/18:2(9Z,12Z)); catalysed by Phosphatidylethanolamine N-methyltransferase (PEMT); EC 2.1.1.71
6. PE-NMe2(18:1(11Z)/18:2(9Z,12Z)) + S-Adenosylmethionine => S-Adenosylhomocysteine + PC(18:1(11Z)/18:2(9Z,12Z)); catalysed by Phosphatidylethanolamine N-methyltransferase (PEMT); EC 2.1.1.71
7. Choline + Adenosine triphosphate => Adenosine diphosphate + Phosphorylcholine; catalysed by Choline kinase alpha (CHKA)
8. Cytidine triphosphate + Phosphorylcholine => CDP-Choline + Pyrophosphate; catalysed by Choline-phosphate cytidylyltransferase A (PCYT1A); EC 2.7.7.15
9. DG(18:1(11Z)/18:2(9Z,12Z)/0:0) + CDP-Choline => Cytidine monophosphate + PC(18:1(11Z)/18:2(9Z,12Z)) + Hydrogen Ion; catalysed by Choline/ethanolaminephosphotransferase 1 (CEPT1)
10. PS(18:1(11Z)/18:2(9Z,12Z)) => Carbon dioxide + PE(18:1(11Z)/18:2(9Z,12Z)); catalysed by Phosphatidylserine decarboxylase proenzyme (PISD)

Proteins
Phosphatidylethanolamine N-methyltransferase (PEMT, Q9UBM1); Phosphatidylserine decarboxylase proenzyme (PISD, Q9UG56); Ethanolamine-phosphate cytidylyltransferase (PCYT2, Q99447); Choline/ethanolaminephosphotransferase 1 (CEPT1, Q9Y6K0); Choline kinase alpha (CHKA, P35790); Choline-phosphate cytidylyltransferase A (PCYT1A, P49585)

Metabolites
Adenosine diphosphate; Adenosine triphosphate; CDP-Choline; CDP-Ethanolamine; Carbon dioxide; Choline; Cytidine monophosphate; Cytidine triphosphate; DG(18:1(11Z)/18:2(9Z,12Z)/0:0); Ethanolamine; Hydrogen Ion; O-Phosphoethanolamine; PC(18:1(11Z)/18:2(9Z,12Z)); PE(18:1(11Z)/18:2(9Z,12Z)); PE-NMe(18:1(11Z)/18:2(9Z,12Z)); PE-NMe2(18:1(11Z)/18:2(9Z,12Z)); PS(18:1(11Z)/18:2(9Z,12Z)); Phosphorylcholine; Pyrophosphate; S-Adenosylhomocysteine; S-Adenosylmethionine

References
PMID 19915674, PMID 22791820, PMID 10893425, PMID 24387990, PMID 24387991, PMID 7918629, PMID 9083101, PMID 14702039